# Cardiolipin Biosynthesis CL(18:1(9Z)/14:0/18:0/18:0) (SMP0213888)

Organism: Homo sapiens
Category: Metabolite Pathway / Metabolic

## Summary
Cardiolipin (CL) is an important component of the inner mitochondrial membrane where it constitutes about 20% of the total lipid composition. It is essential for the optimal function of numerous enzymes that are involved in mitochondrial energy metabolism (Wikipedia). Cardiolipin biosynthesis occurs mainly in the mitochondria, but there also exists an alternative synthesis route for CDP-diacylglycerol that takes place in the endoplasmic reticulum. This second route may supplement this pathway. All membrane-localized enzymes are coloured dark green in the image. First, dihydroxyacetone phosphate (or glycerone phosphate) from glycolysis is used by the cytosolic enzyme glycerol-3-phosphate dehydrogenase [NAD(+)] to synthesize sn-glycerol 3-phosphate. Second, the mitochondrial outer membrane enzyme glycerol-3-phosphate acyltransferase esterifies an acyl-group to the sn-1 position of sn-glycerol 3-phosphate to form 1-acyl-sn-glycerol 3-phosphate (lysophosphatidic acid or LPA). Third, the enzyme 1-acyl-sn-glycerol-3-phosphate acyltransferase converts LPA into phosphatidic acid (PA or 1,2-diacyl-sn-glycerol 3-phosphate) by esterifying an acyl-group to the sn-2 position of the glycerol backbone. PA is then transferred to the inner mitochondrial membrane to continue cardiolipin synthesis. Fourth, magnesium-dependent phosphatidate cytidylyltransferase catalyzes the conversion of PA into CDP-diacylglycerol. Fifth, CDP-diacylglycerol--glycerol-3-phosphate 3-phosphatidyltransferase synthesizes phosphatidylglycerophosphate (PGP). Sixth, phosphatidylglycerophosphatase and protein-tyrosine phosphatase dephosphorylates PGP to form phosphatidylglycerol (PG). Last, cardiolipin synthase catalyzes the synthesis of cardiolipin by transferring a phosphatidyl group from a second CDP-diacylglycerol to PG. It requires a divalent metal cation cofactor.

## Proteins
Glycerol-3-phosphate dehydrogenase [NAD(+)], cytoplasmic (GPD1, P21695); 1-Acyl-sn-glycerol-3-phosphate acyltransferase epsilon (AGPAT5, Q9NUQ2); Phosphatidate cytidylyltransferase 2 (CDS2, O95674); CDP-diacylglycerol--glycerol-3-phosphate 3-phosphatidyltransferase, mitochondrial (PGS1, Q32NB8); Phosphatidylglycerophosphatase and protein-tyrosine phosphatase 1 (PTPMT1, Q8WUK0); Cardiolipin synthase (CRLS1, Q9UJA2); Glycerol-3-phosphate acyltransferase

## Genes in the diagram
GPAM

## Metabolites
CDP-DG(18:0/18:0); CDP-DG(18:1(9Z)/14:0); Coenzyme A; Cytidine monophosphate; Cytidine triphosphate; Dihydroxyacetone phosphate; Glycerol 3-phosphate; Hydrogen Ion; LysoPA(18:1(9Z)/0:0); NAD; NADH; Oleoyl-CoA; PA(18:1(9Z)/14:0); PG(16:0/16:0); PGP(18:1(9Z)/14:0); Phosphate; Pyrophosphate; Tetradecanoyl-CoA ; Water

## Reactions among these elements
1. Dihydroxyacetone phosphate + NADH => Glycerol 3-phosphate + NAD; catalysed by Glycerol-3-phosphate dehydrogenase [NAD(+)], cytoplasmic (GPD1)
2. Oleoyl-CoA + Glycerol 3-phosphate => Coenzyme A + LysoPA(18:1(9Z)/0:0); catalysed by Glycerol-3-phosphate acyltransferase (GPAM), glycerol-3-phosphate acyltransferase

## References
PMID 16678169, PMID 21173190, PMID 22409430, PMID 18238778, PMID 24549054, PMID 7772607, PMID 14702039, PMID 17974005